AGORA 1.03 Parabacteroides johnsonii DSM 18315: Purine catabolism
Organism: Parabacteroides johnsonii DSM 18315
13 reactions and 7 genes.

- 5-amino-1-(5-phospho-D-ribosyl)imidazole-4-carboxylate + proton -> 5-amino-1-(5-phospho-D-ribosyl)imidazole + carbon dioxide in the cytosol. 5aizc decarboxylase, encoded by 537006.5.peg.384.
- Adenosine + Water -> Adenine + D-ribose in the cytosol. adenosine hydrolase (EC 3.2.2.1, 3.2.2.7, 3.2.2.8), encoded by 537006.5.peg.1029.
- 2-deoxyadenosine + hydrogenphosphate <-> 2-Deoxy-D-ribose 1-phosphate + Adenine in the cytosol. Purine-Nucleoside Phosphorylase (Deoxyadenosine) (EC 2.4.2.1), encoded by 537006.5.peg.2290 or 537006.5.peg.3468.
- Deoxyguanosine + hydrogenphosphate <-> 2-Deoxy-D-ribose 1-phosphate + Guanine in the cytosol. Purine-Nucleoside Phosphorylase (Deoxyguanosine) (EC 2.4.2.1, 2.4.2.4), encoded by 537006.5.peg.2290 or 537006.5.peg.3468.
- Deoxyinosine + hydrogenphosphate <-> 2-Deoxy-D-ribose 1-phosphate + Hypoxanthine in the cytosol. Purine-Nucleoside Phosphorylase (Deoxyinosine) (EC 2.4.2.1, 2.4.2.4), encoded by 537006.5.peg.2290 or 537006.5.peg.3468.
- Inosine + hydrogenphosphate <-> Hypoxanthine + alpha-D-Ribose 1-phosphate in the cytosol. Purine-Nucleoside Phosphorylase (Inosine) (EC 2.4.2.1, 2.4.2.15), encoded by 537006.5.peg.2290 or 537006.5.peg.3468.
- Guanosine + hydrogenphosphate <-> Guanine + alpha-D-Ribose 1-phosphate in the cytosol. Purine-Nucleoside Phosphorylase (Guanosine) (EC 2.4.2.1, 2.4.2.15), encoded by 537006.5.peg.2290 or 537006.5.peg.3468.
- Guanine + Water + proton -> Ammonium + Xanthine in the cytosol. Guanine Deaminase (EC 3.5.4.3), encoded by 537006.5.peg.1938.
- 5-Phospho-alpha-D-ribose 1-diphosphate + Xanthine -> Diphosphate + Xanthosine 5-phosphate in the cytosol. xanthine phosphoribosyltransferase (EC 2.4.2.22, 2.4.2.8), encoded by 537006.5.peg.2397 or 537006.5.peg.2464.
- 5-Hydroxy-2-oxo-4-ureido-2,5-dihydro-1H-imidazole-5-carboxylate + proton -> (R)-Allantoin + carbon dioxide in the cytosol. R06605 (unclear reaction, KEGG), no gene assigned.
- 5-Hydroxy-2-oxo-4-ureido-2,5-dihydro-1H-imidazole-5-carboxylate + proton -> Allantoin + carbon dioxide in the cytosol. 2-oxo-4-hydroxy-4-carboxy-5-ureidoimidazoline decarboxylase, no gene assigned.
- 5-Hydroxyisourate + Water <-> Allantoin + carbon dioxide in the cytosol. RE3352C, no gene assigned.
- Water + IMP -> Inosine + hydrogenphosphate in the cytosol. 5-Nucleotidase (IMP) (EC 3.1.3.5, 3.1.3.99), no gene assigned.

Genes: 537006.5.peg.384, 537006.5.peg.1029, 537006.5.peg.1938, 537006.5.peg.2290, 537006.5.peg.3468, 537006.5.peg.2397, 537006.5.peg.2464